One subsystem of Path2Models BMID000000142776, a genome-scale metabolic model of Taylorella equigenitalis ATCC 35865: 7 reactions and 4 genes.
The model assigns no subsystems; reactions are grouped by the KEGG pathway of their KEGG reaction, so a group may be only a fragment of its pathway. Arrows are two-way because the pipeline did not curate directions.

1. L-Glutamate:ammonia ligase (ADP-forming), EC 6.3.1.2
   H(+) + L-glutamine zwitterion + ADP + phosphate ⇌ NH4(+) + ATP + L-glutamate  (intracellular)
   Genes: KUI_1067

2. L-Glutamate:NADP+ oxidoreductase (deaminating), EC 1.4.1.13, 1.4.1.2, 1.4.1.3, 1.4.1.4
   H2O + NADP(+) + L-glutamate ⇌ H(+) + NH4(+) + 2-oxoglutarate + NADPH  (intracellular)
   Genes: KUI_1183

3. L-glutamate:NAD+ oxidoreductase (deaminating), EC 1.4.1.2, 1.4.1.3, 1.4.1.4
   H2O + NAD(+) + L-glutamate ⇌ H(+) + NADH(2-) + NH4(+) + 2-oxoglutarate  (intracellular)
   Genes: KUI_1183

4. L-glutamate:NAD+ oxidoreductase (transaminating), EC 1.4.1.14
   H(+) + NADH(2-) + 2-oxoglutarate + L-glutamine zwitterion ⇌ NAD(+) + 2 L-glutamate  (intracellular)
   Genes: KUI_1183 or KUI_0416

5. L-Glutamate:NADP+ oxidoreductase (transaminating), EC 1.4.1.13
   H(+) + 2-oxoglutarate + L-glutamine zwitterion + NADPH ⇌ NADP(+) + 2 L-glutamate  (intracellular)
   Genes: KUI_1183 or KUI_0416

6. nitric-oxide:ferricytochrome-c oxidoreductase, EC 1.7.2.1
   H2O + nitric oxide + ferricytochrome c ⇌ H(+) + nitrite + ferrocytochrome c  (intracellular)
   Genes: KUI_1530

7. nitric-oxide:oxidized azurin oxidoreductase, EC 1.7.2.1
   H2O + nitric oxide + an oxidized azurin ⇌ H(+) + nitrite + a reduced azurin  (intracellular)
   Genes: KUI_1530

Genes: KUI_1183, KUI_1067, KUI_1530, KUI_0416

Subsystem: Nitrogen metabolism